One subsystem of AGORA2 Shigella flexneri K 227, a genome-scale metabolic model of Shigella flexneri K 227, version 2.01: 15 reactions and 9 genes.

1. 1-deoxy-D-xylulose 5-phosphate synthase, EC 4.1.3.37
   Glyceraldehyde 3-phosphate + proton + Pyruvate => Carbon dioxide + 1-deoxy-D-xylulose 5-phosphate  (cytosol)
   Genes: 766147.3.327.peg

2. 1-deoxy-D-xylulose reductoisomerase, reversible, EC 1.1.1.267
   1-deoxy-D-xylulose 5-phosphate + proton + Nicotinamide adenine dinucleotide phosphate - reduced <=> 2-C-methyl-D-erythritol 4-phosphate + Nicotinamide adenine dinucleotide phosphate  (cytosol)
   Genes: SFK227_RS00825

3. 2-C-methyl-D-erythritol 4-phosphate cytidylyltransferase, EC 2.7.7.60
   2-C-methyl-D-erythritol 4-phosphate + CTP + proton => 4-(cytidine 5-diphospho)-2-C-methyl-D-erythritol + Diphosphate  (cytosol)
   Genes: SFK227_RS15755

4. 4-(cytidine 5-diphospho)-2-C-methyl-D-erythritol kinase, EC 2.7.1.148
   4-(cytidine 5-diphospho)-2-C-methyl-D-erythritol + ATP => 2-phospho-4-(cytidine 5-diphospho)-2-C-methyl-D-erythritol + ADP + proton  (cytosol)
   Genes: SFK227_RS06635

5. 2-C-methyl-D-erythritol 2,4-cyclodiphosphate synthase, EC 4.6.1.12
   2-phospho-4-(cytidine 5-diphospho)-2-C-methyl-D-erythritol => 2-C-methyl-D-erythritol 2,4-cyclodiphosphate + CMP  (cytosol)
   Genes: SFK227_RS15760

6. 2C-methyl-D-erythritol 2,4 cyclodiphosphate dehydratase, EC 1.17.7.1
   2-C-methyl-D-erythritol 2,4-cyclodiphosphate + Nicotinamide adenine dinucleotide - reduced => 1-hydroxy-2-methyl-2-(E)-butenyl 4-diphosphate + Water + Nicotinamide adenine dinucleotide  (cytosol)
   Genes: SFK227_RS15010

7. 1-hydroxy-2-methyl-2-(E)-butenyl 4-diphosphate reductase (dmpp), EC 1.17.1.2
   1-hydroxy-2-methyl-2-(E)-butenyl 4-diphosphate + proton + Nicotinamide adenine dinucleotide - reduced => Dimethylallyl diphosphate + Water + Nicotinamide adenine dinucleotide  (cytosol)
   Genes: SFK227_RS00090

8. 4-hydroxy-3-methylbut-2-enyl diphosphate reductase (NADP), reversible, EC 1.17.1.2
   1-hydroxy-2-methyl-2-(E)-butenyl 4-diphosphate + proton + Nicotinamide adenine dinucleotide phosphate - reduced <=> Dimethylallyl diphosphate + Water + Nicotinamide adenine dinucleotide phosphate  (cytosol)
   Genes: SFK227_RS00090

9. 1-hydroxy-2-methyl-2-(E)-butenyl 4-diphosphate reductase (ipdp), EC 1.17.1.2
   1-hydroxy-2-methyl-2-(E)-butenyl 4-diphosphate + proton + Nicotinamide adenine dinucleotide - reduced => Water + Isopentenyl diphosphate + Nicotinamide adenine dinucleotide  (cytosol)
   Genes: SFK227_RS00090

10. geranylgeranyltranstransferase, EC 2.5.1.81
   2-trans,6-trans,10-trans-geranylgeranyl diphosphate(3-) + Isopentenyl diphosphate => all-trans-Pentaprenyl diphosphate + Diphosphate  (cytosol)
   Genes: SFK227_RS18375

11. trans-pentaprenyltranstransferase, EC 2.5.1.90
   Isopentenyl diphosphate + all-trans-Pentaprenyl diphosphate => all-trans-Hexaprenyl diphosphate + Diphosphate  (cytosol)
   Genes: SFK227_RS18375

12. trans-hexaprenyltranstransferase, EC 2.5.1.30
   all-trans-Hexaprenyl diphosphate + Isopentenyl diphosphate => all-trans-Heptaprenyl diphosphate + Diphosphate  (cytosol)
   Genes: SFK227_RS18375

13. all-trans-Heptaprenyltransferase, EC 2.5.1.90
   all-trans-Heptaprenyl diphosphate + Isopentenyl diphosphate => all-trans-Octaprenyl diphosphate + Diphosphate  (cytosol)
   Genes: SFK227_RS18375

14. isopentenyl-diphosphateNAD(P)+ oxidoreductase, EC 1.17.1.2
   1-hydroxy-2-methyl-2-(E)-butenyl 4-diphosphate + proton + Nicotinamide adenine dinucleotide phosphate - reduced => Water + Isopentenyl diphosphate + Nicotinamide adenine dinucleotide phosphate  (cytosol)
   Genes: SFK227_RS00090

15. solanesyl-diphosphate:4-hydroxybenzoate nonaprenyltransferase
   4-hydroxybenzoate + all-trans-Nonaprenyl diphosphate; solanesyl diphosphate <=> Nonaprenyl-4-hydroxybenzoate + Diphosphate  (cytosol)
   Genes: SFK227_RS19235

Subsystem: Terpenoid backbone biosynthesis